AGORA2 Escherichia coli 2731150: Transport, periplasmatic (part 1 of 6)
Organism: Escherichia coli 2731150
1153 reactions.

reaction | equation | compartment | EC | gene rule | PMID
1,5-Diaminopentane diffusion extracellular to periplasm | 1,5-Diaminopentane [extracellular space] ⇌ 1,5-Diaminopentane [periplasm] | several | - | - | -
1,5-Diaminopentane (cadaverine) export, periplasmatic | 1,5-Diaminopentane [cytosol] → 1,5-Diaminopentane [periplasm] | several | - | - | -
1-hydroxy S-ibuprofen-glucuronide diffusion extracellular to periplasm | 1-hydroxy S-ibuprofen-glucuronide [extracellular space] ⇌ 1-hydroxy S-ibuprofen-glucuronide [periplasm] | several | - | - | -
Glucuronate transport in via proton symport (in),1-hydroxy S-ibuprofen-glucuronide, periplasmatic | 1-hydroxy S-ibuprofen-glucuronide [periplasm] + proton [periplasm] → 1-hydroxy S-ibuprofen-glucuronide [cytosol] + proton [cytosol] | several | - | - | -
beta-glucuronidase reaction product export,1-hydroxy S-ibuprofen, periplasmatic | 1-hydroxy S-ibuprofen [cytosol] → 1-hydroxy S-ibuprofen [periplasm] | several | - | - | -
1-hydroxy S-ibuprofen diffusion extracellular to periplasm | 1-hydroxy S-ibuprofen [extracellular space] ⇌ 1-hydroxy S-ibuprofen [periplasm] | several | - | - | -
1-OH-midazolam-glucuronide diffusion extracellular to periplasm | 1-OH-midazolam-glucuronide [extracellular space] ⇌ 1-OH-midazolam-glucuronide [periplasm] | several | - | - | -
Glucuronate transport in via proton symport 1-OH-midazolam-glucuronide, periplasmatic | 1-OH-midazolam-glucuronide [periplasm] + proton [periplasm] → 1-OH-midazolam-glucuronide [cytosol] + proton [cytosol] | several | - | - | -
beta-glucuronidase reaction product export 1-OH-midazolam, periplasmatic | 1-OH-midazolam [cytosol] → 1-OH-midazolam [periplasm] | several | - | - | -
1-OH-midazolam diffusion extracellular to periplasm | 1-OH-midazolam [extracellular space] ⇌ 1-OH-midazolam [periplasm] | several | - | - | -
2-Dehydro-3-deoxy-D-gluconate diffusion extracellular to periplasm | 2-Dehydro-3-deoxy-D-gluconate [extracellular space] ⇌ 2-Dehydro-3-deoxy-D-gluconate [periplasm] | several | - | - | -
2-dehydro-3-deoxy-D-gluconate transport via proton symport, reversible, periplasmatic | 2-Dehydro-3-deoxy-D-gluconate [periplasm] + proton [periplasm] ⇌ 2-Dehydro-3-deoxy-D-gluconate [cytosol] + proton [cytosol] | several | - | - | -
2-Demethylmenaquinone 8 diffusion extracellular to periplasm | 2-Demethylmenaquinone 8 [extracellular space] ⇌ 2-Demethylmenaquinone 8 [periplasm] | several | - | - | -
2-Demethylmenaquinone 8 uptake via ABC transporter, periplasmatic | 2-Demethylmenaquinone 8 [periplasm] + ATP [cytosol] + Water [cytosol] → 2-Demethylmenaquinone 8 [cytosol] + ADP [cytosol] + proton [cytosol] + hydrogenphosphate [cytosol] | several | - | - | -
2-hydroxy-atorvastatin-acyl-glucuronide diffusion extracellular to periplasm | 2-hydroxy-atorvastatin-acyl-glucuronide [extracellular space] ⇌ 2-hydroxy-atorvastatin-acyl-glucuronide [periplasm] | several | - | - | -
Glucuronate transport in via proton symport 2-hydroxy-atorvastatin-acyl-glucuronide, periplasmatic | 2-hydroxy-atorvastatin-acyl-glucuronide [periplasm] + proton [periplasm] → 2-hydroxy-atorvastatin-acyl-glucuronide [cytosol] + proton [cytosol] | several | - | - | -
beta-glucuronidase reaction product export 2-hydroxy-atorvastatin-acid / ortho-hydroxy-atorvastatin acid, periplasmatic | 2-hydroxy-atorvastatin-acid / ortho-hydroxy-atorvastatin acid [cytosol] → 2-hydroxy-atorvastatin-acid / ortho-hydroxy-atorvastatin acid [periplasm] | several | - | - | -
2-hydroxy-atorvastatin-acid / ortho-hydroxy-atorvastatin acid diffusion extracellular to periplasm | 2-hydroxy-atorvastatin-acid / ortho-hydroxy-atorvastatin acid [extracellular space] ⇌ 2-hydroxy-atorvastatin-acid / ortho-hydroxy-atorvastatin acid [periplasm] | several | - | - | -
2-hydroxy-atorvastatin-lactone-glucuronide diffusion extracellular to periplasm | 2-hydroxy-atorvastatin-lactone-glucuronide [extracellular space] ⇌ 2-hydroxy-atorvastatin-lactone-glucuronide [periplasm] | several | - | - | -
Glucuronate transport in via proton symport 2-hydroxy-atorvastatin-lactone-glucuronide, periplasmatic | 2-hydroxy-atorvastatin-lactone-glucuronide [periplasm] + proton [periplasm] → 2-hydroxy-atorvastatin-lactone-glucuronide [cytosol] + proton [cytosol] | several | - | - | -
beta-glucuronidase reaction product export 2-hydroxy-atorvastatin-lactone / ortho-hydroxy-atorvastatin lactone, periplasmatic | 2-hydroxy-atorvastatin-lactone / ortho-hydroxy-atorvastatin lactone [cytosol] → 2-hydroxy-atorvastatin-lactone / ortho-hydroxy-atorvastatin lactone [periplasm] | several | - | - | -
2-hydroxy-atorvastatin-lactone / ortho-hydroxy-atorvastatin lactone diffusion extracellular to periplasm | 2-hydroxy-atorvastatin-lactone / ortho-hydroxy-atorvastatin lactone [extracellular space] ⇌ 2-hydroxy-atorvastatin-lactone / ortho-hydroxy-atorvastatin lactone [periplasm] | several | - | - | -
2-hydroxy S-ibuprofen-glucuronide diffusion extracellular to periplasm | 2-hydroxy S-ibuprofen-glucuronide [extracellular space] ⇌ 2-hydroxy S-ibuprofen-glucuronide [periplasm] | several | - | - | -
Glucuronate transport in via proton symport (in),2-hydroxy S-ibuprofen-glucuronide, periplasmatic | 2-hydroxy S-ibuprofen-glucuronide [periplasm] + proton [periplasm] → 2-hydroxy S-ibuprofen-glucuronide [cytosol] + proton [cytosol] | several | - | - | -
beta-glucuronidase reaction product export,2-hydroxy-S-ibuprofen, periplasmatic | 2-hydroxy-S-ibuprofen [cytosol] → 2-hydroxy-S-ibuprofen [periplasm] | several | - | - | -
2-hydroxy-S-ibuprofen diffusion extracellular to periplasm | 2-hydroxy-S-ibuprofen [extracellular space] ⇌ 2-hydroxy-S-ibuprofen [periplasm] | several | - | - | -
2-Hydroxyphenylacetate diffusion extracellular to periplasm | 2-Hydroxyphenylacetate [extracellular space] ⇌ 2-Hydroxyphenylacetate [periplasm] | several | - | - | -
2-Hydroxyphenylacetate transport in via proton symport reversible, periplasmatic | 2-Hydroxyphenylacetate [periplasm] + proton [periplasm] ⇌ 2-Hydroxyphenylacetate [cytosol] + proton [cytosol] | several | - | - | -
2-Oxobutanoate diffusion extracellular to periplasm | 2-Oxobutanoate [extracellular space] ⇌ 2-Oxobutanoate [periplasm] | several | - | - | -
2-Oxobutanoate transport via proton symport, reversible, periplasmatic | 2-Oxobutanoate [periplasm] + proton [periplasm] ⇌ 2-Oxobutanoate [cytosol] + proton [cytosol] | several | - | - | -
2-Hydroxy Carbamazepine Glucuronide diffusion extracellular to periplasm | 2-Hydroxy Carbamazepine Glucuronide [extracellular space] ⇌ 2-Hydroxy Carbamazepine Glucuronide [periplasm] | several | - | - | -
Glucuronate transport in via proton symport 2-Hydroxy Carbamazepine Glucuronide, periplasmatic | 2-Hydroxy Carbamazepine Glucuronide [periplasm] + proton [periplasm] → 2-Hydroxy Carbamazepine Glucuronide [cytosol] + proton [cytosol] | several | - | - | -
beta-glucuronidase reaction product export 2-Hydroxycarbamazepine, periplasmatic | 2-Hydroxycarbamazepine [cytosol] → 2-Hydroxycarbamazepine [periplasm] | several | - | - | -
2-Hydroxycarbamazepine diffusion extracellular to periplasm | 2-Hydroxycarbamazepine [extracellular space] ⇌ 2-Hydroxycarbamazepine [periplasm] | several | - | - | -
2-Hydroxymetronidazole Glucuronide diffusion extracellular to periplasm | 2-Hydroxymetronidazole Glucuronide [extracellular space] ⇌ 2-Hydroxymetronidazole Glucuronide [periplasm] | several | - | - | -
Glucuronate transport in via proton symport 2-Hydroxymetronidazole Glucuronide, periplasmatic | 2-Hydroxymetronidazole Glucuronide [periplasm] + proton [periplasm] → 2-Hydroxymetronidazole Glucuronide [cytosol] + proton [cytosol] | several | - | - | -
beta-glucuronidase reaction product export 2-Hydroxymetronidazole, periplasmatic | 2-Hydroxymetronidazole [cytosol] → 2-Hydroxymetronidazole [periplasm] | several | - | - | -
2-Hydroxymetronidazole diffusion extracellular to periplasm | 2-Hydroxymetronidazole [extracellular space] ⇌ 2-Hydroxymetronidazole [periplasm] | several | - | - | -
L-dopa diffusion extracellular to periplasm | L-dopa [extracellular space] ⇌ L-dopa [periplasm] | several | - | - | -
L-Dopa/Dopamine antiport, periplasmatic | L-dopa [periplasm] + Dopamine [cytosol] ⇌ L-dopa [cytosol] + Dopamine [periplasm] | several | - | - | -
Dopamine diffusion extracellular to periplasm | Dopamine [extracellular space] ⇌ Dopamine [periplasm] | several | - | - | -
3-hydroxy S-ibuprofen-glucuronide diffusion extracellular to periplasm | 3-hydroxy S-ibuprofen-glucuronide [extracellular space] ⇌ 3-hydroxy S-ibuprofen-glucuronide [periplasm] | several | - | - | -
Glucuronate transport in via proton symport (in),3-hydroxy S-ibuprofen-glucuronide, periplasmatic | 3-hydroxy S-ibuprofen-glucuronide [periplasm] + proton [periplasm] → 3-hydroxy S-ibuprofen-glucuronide [cytosol] + proton [cytosol] | several | - | - | -
beta-glucuronidase reaction product export,3-hydroxy S-ibuprofen, periplasmatic | 3-hydroxy S-ibuprofen [cytosol] → 3-hydroxy S-ibuprofen [periplasm] | several | - | - | -
3-hydroxy S-ibuprofen diffusion extracellular to periplasm | 3-hydroxy S-ibuprofen [extracellular space] ⇌ 3-hydroxy S-ibuprofen [periplasm] | several | - | - | -
beta-glucuronidase reaction product export 3-methoxy-acetaminophen, periplasmatic | 3-methoxy-acetaminophen [cytosol] → 3-methoxy-acetaminophen [periplasm] | several | - | - | -
3-methoxy-acetaminophen diffusion extracellular to periplasm | 3-methoxy-acetaminophen [extracellular space] ⇌ 3-methoxy-acetaminophen [periplasm] | several | - | - | -
3-Hydroxy Carbamazepine Glucuronide diffusion extracellular to periplasm | 3-Hydroxy Carbamazepine Glucuronide [extracellular space] ⇌ 3-Hydroxy Carbamazepine Glucuronide [periplasm] | several | - | - | -
Glucuronate transport in via proton symport 3-Hydroxy Carbamazepine Glucuronide, periplasmatic | 3-Hydroxy Carbamazepine Glucuronide [periplasm] + proton [periplasm] → 3-Hydroxy Carbamazepine Glucuronide [cytosol] + proton [cytosol] | several | - | - | -
beta-glucuronidase reaction product export 3-Hydroxycarbamazepine, periplasmatic | 3-Hydroxycarbamazepine [cytosol] → 3-Hydroxycarbamazepine [periplasm] | several | - | - | -
3-Hydroxycarbamazepine diffusion extracellular to periplasm | 3-Hydroxycarbamazepine [extracellular space] ⇌ 3-Hydroxycarbamazepine [periplasm] | several | - | - | -
3-Hydroxydesloratadine Glucuronide diffusion extracellular to periplasm | 3-Hydroxydesloratadine Glucuronide [extracellular space] ⇌ 3-Hydroxydesloratadine Glucuronide [periplasm] | several | - | - | -
Glucuronate transport in via proton symport 3-Hydroxydesloratadine Glucuronide, periplasmatic | 3-Hydroxydesloratadine Glucuronide [periplasm] + proton [periplasm] → 3-Hydroxydesloratadine Glucuronide [cytosol] + proton [cytosol] | several | - | - | -
beta-glucuronidase reaction product export 3-Hydroxydesloratadine, periplasmatic | 3-Hydroxydesloratadine [cytosol] → 3-Hydroxydesloratadine [periplasm] | several | - | - | -
3-Hydroxydesloratadine diffusion extracellular to periplasm | 3-Hydroxydesloratadine [extracellular space] ⇌ 3-Hydroxydesloratadine [periplasm] | several | - | - | -
3-Hydroxy N-Desethylamiodarone Glucuronide (3-Hydroxy_MDEA_Glc) (M15) diffusion extracellular to periplasm | 3-Hydroxy N-Desethylamiodarone Glucuronide (3-Hydroxy_MDEA_Glc) (M15) [extracellular space] ⇌ 3-Hydroxy N-Desethylamiodarone Glucuronide (3-Hydroxy_MDEA_Glc) (M15) [periplasm] | several | - | - | -
Glucuronate transport in via proton symport 3-Hydroxy N-Desethylamiodarone Glucuronide (3-Hydroxy_MDEA_Glc) (M15), periplasmatic | 3-Hydroxy N-Desethylamiodarone Glucuronide (3-Hydroxy_MDEA_Glc) (M15) [periplasm] + proton [periplasm] → 3-Hydroxy N-Desethylamiodarone Glucuronide (3-Hydroxy_MDEA_Glc) (M15) [cytosol] + proton [cytosol] | several | - | - | -
beta-glucuronidase reaction product export 3-Hydroxy N-Desethylamiodarone (3-Hydroxy_MDEA) (M8), periplasmatic | 3-Hydroxy N-Desethylamiodarone (3-Hydroxy_MDEA) (M8) [cytosol] → 3-Hydroxy N-Desethylamiodarone (3-Hydroxy_MDEA) (M8) [periplasm] | several | - | - | -
3-Hydroxy N-Desethylamiodarone (3-Hydroxy_MDEA) (M8) diffusion extracellular to periplasm | 3-Hydroxy N-Desethylamiodarone (3-Hydroxy_MDEA) (M8) [extracellular space] ⇌ 3-Hydroxy N-Desethylamiodarone (3-Hydroxy_MDEA) (M8) [periplasm] | several | - | - | -
3-Hydroxymorphinan O-Glucuronide diffusion extracellular to periplasm | 3-Hydroxymorphinan O-Glucuronide [extracellular space] ⇌ 3-Hydroxymorphinan O-Glucuronide [periplasm] | several | - | - | -
Glucuronate transport in via proton symport 3-Hydroxymorphinan O-Glucuronide, periplasmatic | 3-Hydroxymorphinan O-Glucuronide [periplasm] + proton [periplasm] → 3-Hydroxymorphinan O-Glucuronide [cytosol] + proton [cytosol] | several | - | - | -
beta-glucuronidase reaction product export 3-Hydroxymorphinan, periplasmatic | 3-Hydroxymorphinan [cytosol] → 3-Hydroxymorphinan [periplasm] | several | - | - | -
3-Hydroxymorphinan diffusion extracellular to periplasm | 3-Hydroxymorphinan [extracellular space] ⇌ 3-Hydroxymorphinan [periplasm] | several | - | - | -
4-Aminobutanoate diffusion extracellular to periplasm | 4-Aminobutanoate [extracellular space] ⇌ 4-Aminobutanoate [periplasm] | several | - | - | -
4-aminobutyrate reversible transport in via proton symport, irreversible, periplasmatic | 4-Aminobutanoate [periplasm] + proton [periplasm] → 4-Aminobutanoate [cytosol] + proton [cytosol] | several | - | - | -
4-aminobutyrate/glutamate antiport, periplasmatic | 4-Aminobutanoate [cytosol] + L-glutamate [periplasm] ⇌ 4-Aminobutanoate [periplasm] + L-glutamate [cytosol] | several | - | - | -
4-Aminobenzoate diffusion extracellular to periplasm | 4-Aminobenzoate [extracellular space] ⇌ 4-Aminobenzoate [periplasm] | several | - | - | -
4-aminobenzoic acid transport via proton symport, periplasmatic | 4-Aminobenzoate [periplasm] + proton [periplasm] → 4-Aminobenzoate [cytosol] + proton [cytosol] | several | - | - | -
4-Dehydroxytempol 1-O-Glucuronide diffusion extracellular to periplasm | 4-Dehydroxytempol 1-O-Glucuronide [extracellular space] ⇌ 4-Dehydroxytempol 1-O-Glucuronide [periplasm] | several | - | - | -
Glucuronate transport in via proton symport 4-Dehydroxytempol 1-O-Glucuronide, periplasmatic | 4-Dehydroxytempol 1-O-Glucuronide [periplasm] + proton [periplasm] → 4-Dehydroxytempol 1-O-Glucuronide [cytosol] + proton [cytosol] | several | - | - | -
beta-glucuronidase reaction product export 4-Dehydroxytempol, periplasmatic | 4-Dehydroxytempol [cytosol] → 4-Dehydroxytempol [periplasm] | several | - | - | -
4-Dehydroxytempol diffusion extracellular to periplasm | 4-Dehydroxytempol [extracellular space] ⇌ 4-Dehydroxytempol [periplasm] | several | - | - | -
4-OH-midazolam-glucuronide diffusion extracellular to periplasm | 4-OH-midazolam-glucuronide [extracellular space] ⇌ 4-OH-midazolam-glucuronide [periplasm] | several | - | - | -
Glucuronate transport in via proton symport 4-OH-midazolam-glucuronide, periplasmatic | 4-OH-midazolam-glucuronide [periplasm] + proton [periplasm] → 4-OH-midazolam-glucuronide [cytosol] + proton [cytosol] | several | - | - | -
beta-glucuronidase reaction product export 4-OH-midazolam, periplasmatic | 4-OH-midazolam [cytosol] → 4-OH-midazolam [periplasm] | several | - | - | -
4-OH-midazolam diffusion extracellular to periplasm | 4-OH-midazolam [extracellular space] ⇌ 4-OH-midazolam [periplasm] | several | - | - | -
4-Hydroxydiclofenac Glucuronide diffusion extracellular to periplasm | 4-Hydroxydiclofenac Glucuronide [extracellular space] ⇌ 4-Hydroxydiclofenac Glucuronide [periplasm] | several | - | - | -
Glucuronate transport in via proton symport 4-Hydroxydiclofenac Glucuronide, periplasmatic | 4-Hydroxydiclofenac Glucuronide [periplasm] + proton [periplasm] → 4-Hydroxydiclofenac Glucuronide [cytosol] + proton [cytosol] | several | - | - | -
beta-glucuronidase reaction product export 4-Hydroxydiclofenac, periplasmatic | 4-Hydroxydiclofenac [cytosol] → 4-Hydroxydiclofenac [periplasm] | several | - | - | -
4-Hydroxydiclofenac diffusion extracellular to periplasm | 4-Hydroxydiclofenac [extracellular space] ⇌ 4-Hydroxydiclofenac [periplasm] | several | - | - | -
4-Hydroxybenzyl Ketoprofen Glucuronide diffusion extracellular to periplasm | 4-Hydroxybenzyl Ketoprofen Glucuronide [extracellular space] ⇌ 4-Hydroxybenzyl Ketoprofen Glucuronide [periplasm] | several | - | - | -
Glucuronate transport in via proton symport 4-Hydroxybenzyl Ketoprofen Glucuronide, periplasmatic | 4-Hydroxybenzyl Ketoprofen Glucuronide [periplasm] + proton [periplasm] → 4-Hydroxybenzyl Ketoprofen Glucuronide [cytosol] + proton [cytosol] | several | - | - | -
beta-glucuronidase reaction product export 4-Hydroxybenzyl Ketoprofen, periplasmatic | 4-Hydroxybenzyl Ketoprofen [cytosol] → 4-Hydroxybenzyl Ketoprofen [periplasm] | several | - | - | -
4-Hydroxybenzyl Ketoprofen diffusion extracellular to periplasm | 4-Hydroxybenzyl Ketoprofen [extracellular space] ⇌ 4-Hydroxybenzyl Ketoprofen [periplasm] | several | - | - | -
4-Hydroxy Levamisole Glucuronide diffusion extracellular to periplasm | 4-Hydroxy Levamisole Glucuronide [extracellular space] ⇌ 4-Hydroxy Levamisole Glucuronide [periplasm] | several | - | - | -
Glucuronate transport in via proton symport 4-Hydroxy Levamisole Glucuronide, periplasmatic | 4-Hydroxy Levamisole Glucuronide [periplasm] + proton [periplasm] → 4-Hydroxy Levamisole Glucuronide [cytosol] + proton [cytosol] | several | - | - | -
beta-glucuronidase reaction product export 4-Hydroxy Levamisole (M1), periplasmatic | 4-Hydroxy Levamisole (M1) [cytosol] → 4-Hydroxy Levamisole (M1) [periplasm] | several | - | - | -
4-Hydroxy Levamisole (M1) diffusion extracellular to periplasm | 4-Hydroxy Levamisole (M1) [extracellular space] ⇌ 4-Hydroxy Levamisole (M1) [periplasm] | several | - | - | -
4-Hydroxymethamphetamine Glucuronide diffusion extracellular to periplasm | 4-Hydroxymethamphetamine Glucuronide [extracellular space] ⇌ 4-Hydroxymethamphetamine Glucuronide [periplasm] | several | - | - | -
Glucuronate transport in via proton symport 4-Hydroxymethamphetamine Glucuronide, periplasmatic | 4-Hydroxymethamphetamine Glucuronide [periplasm] + proton [periplasm] → 4-Hydroxymethamphetamine Glucuronide [cytosol] + proton [cytosol] | several | - | - | -
beta-glucuronidase reaction product export 4-Hydroxymethamphetamine, periplasmatic | 4-Hydroxymethamphetamine [cytosol] → 4-Hydroxymethamphetamine [periplasm] | several | - | - | -
4-Hydroxymethamphetamine diffusion extracellular to periplasm | 4-Hydroxymethamphetamine [extracellular space] ⇌ 4-Hydroxymethamphetamine [periplasm] | several | - | - | -
4-Hydroxypropranolol Glucuronide diffusion extracellular to periplasm | 4-Hydroxypropranolol Glucuronide [extracellular space] ⇌ 4-Hydroxypropranolol Glucuronide [periplasm] | several | - | - | -
Glucuronate transport in via proton symport 4-Hydroxypropranolol Glucuronide, periplasmatic | 4-Hydroxypropranolol Glucuronide [periplasm] + proton [periplasm] → 4-Hydroxypropranolol Glucuronide [cytosol] + proton [cytosol] | several | - | - | -
beta-glucuronidase reaction product export 4-Hydroxypropanolol, periplasmatic | 4-Hydroxypropanolol [cytosol] → 4-Hydroxypropanolol [periplasm] | several | - | - | -
4-Hydroxypropanolol diffusion extracellular to periplasm | 4-Hydroxypropanolol [extracellular space] ⇌ 4-Hydroxypropanolol [periplasm] | several | - | - | -
4-Hydroxy Triazolam Glucuronide diffusion extracellular to periplasm | 4-Hydroxy Triazolam Glucuronide [extracellular space] ⇌ 4-Hydroxy Triazolam Glucuronide [periplasm] | several | - | - | -
Glucuronate transport in via proton symport 4-Hydroxy Triazolam Glucuronide, periplasmatic | 4-Hydroxy Triazolam Glucuronide [periplasm] + proton [periplasm] → 4-Hydroxy Triazolam Glucuronide [cytosol] + proton [cytosol] | several | - | - | -
beta-glucuronidase reaction product export 4-Hydroxytriazolam, periplasmatic | 4-Hydroxytriazolam [cytosol] → 4-Hydroxytriazolam [periplasm] | several | - | - | -
4-Hydroxytriazolam diffusion extracellular to periplasm | 4-Hydroxytriazolam [extracellular space] ⇌ 4-Hydroxytriazolam [periplasm] | several | - | - | -
4-Hydroxyvoriconazole Glucuronide diffusion extracellular to periplasm | 4-Hydroxyvoriconazole Glucuronide [extracellular space] ⇌ 4-Hydroxyvoriconazole Glucuronide [periplasm] | several | - | - | -
Glucuronate transport in via proton symport 4-Hydroxyvoriconazole Glucuronide, periplasmatic | 4-Hydroxyvoriconazole Glucuronide [periplasm] + proton [periplasm] → 4-Hydroxyvoriconazole Glucuronide [cytosol] + proton [cytosol] | several | - | - | -
beta-glucuronidase reaction product export 4-Hydroxyvoriconazole, periplasmatic | 4-Hydroxyvoriconazole [cytosol] → 4-Hydroxyvoriconazole [periplasm] | several | - | - | -
4-Hydroxyvoriconazole diffusion extracellular to periplasm | 4-Hydroxyvoriconazole [extracellular space] ⇌ 4-Hydroxyvoriconazole [periplasm] | several | - | - | -
5-aminosalicylic acid (Mesalamine) diffusion extracellular to periplasm | 5-Aminosalicylic Acid (Mesalamine) [extracellular space] ⇌ 5-Aminosalicylic Acid (Mesalamine) [periplasm] | several | - | - | -
5-aminosalicylic acid permease, periplasmatic | 5-Aminosalicylic Acid (Mesalamine) [periplasm] ⇌ 5-Aminosalicylic Acid (Mesalamine) [cytosol] | several | - | - | -
5-Fluorouracil diffusion extracellular to periplasm | 5-Fluorouracil [extracellular space] ⇌ 5-Fluorouracil [periplasm] | several | - | - | -
5-Fluorouracil transport via Faciliated Diffusion, periplasmatic | 5-Fluorouracil [periplasm] ⇌ 5-Fluorouracil [cytosol] | several | - | - | -
5-Methyltetrahydrofolate diffusion extracellular to periplasm | 5-Methyltetrahydrofolate [extracellular space] ⇌ 5-Methyltetrahydrofolate [periplasm] | several | - | - | -
5-hydroxy-fluvastatin-glucuronide diffusion extracellular to periplasm | 5-hydroxy-fluvastatin-glucuronide [extracellular space] ⇌ 5-hydroxy-fluvastatin-glucuronide [periplasm] | several | - | - | -
Glucuronate transport in via proton symport 5-hydroxy-fluvastatin-glucuronide, periplasmatic | 5-hydroxy-fluvastatin-glucuronide [periplasm] + proton [periplasm] → 5-hydroxy-fluvastatin-glucuronide [cytosol] + proton [cytosol] | several | - | - | -
beta-glucuronidase reaction product export 5-hydroxy-fluvastatin, periplasmatic | 5-hydroxy-fluvastatin [cytosol] → 5-hydroxy-fluvastatin [periplasm] | several | - | - | -
5-hydroxy-fluvastatin diffusion extracellular to periplasm | 5-hydroxy-fluvastatin [extracellular space] ⇌ 5-hydroxy-fluvastatin [periplasm] | several | - | - | -
5-Hydroxy-Sulfapyridine-O-Glucuronide diffusion extracellular to periplasm | 5-Hydroxy-Sulfapyridine-O-Glucuronide [extracellular space] ⇌ 5-Hydroxy-Sulfapyridine-O-Glucuronide [periplasm] | several | - | - | -
Glucuronate transport in via proton symport 5-Hydroxy-Sulfapyridine-O-Glucuronide, periplasmatic | 5-Hydroxy-Sulfapyridine-O-Glucuronide [periplasm] + proton [periplasm] → 5-Hydroxy-Sulfapyridine-O-Glucuronide [cytosol] + proton [cytosol] | several | - | - | -
beta-glucuronidase reaction product export 5-Hydroxy-Sulfapyridine, periplasmatic | 5-Hydroxy-Sulfapyridine [cytosol] → 5-Hydroxy-Sulfapyridine [periplasm] | several | - | - | -
5-Hydroxy-Sulfapyridine diffusion extracellular to periplasm | 5-Hydroxy-Sulfapyridine [extracellular space] ⇌ 5-Hydroxy-Sulfapyridine [periplasm] | several | - | - | -
6-beta-OH-gliclazide-glucuronide diffusion extracellular to periplasm | 6-beta-OH-gliclazide-glucuronide [extracellular space] ⇌ 6-beta-OH-gliclazide-glucuronide [periplasm] | several | - | - | -
Glucuronate transport in via proton symport 6-beta-OH-gliclazide-glucuronide, periplasmatic | 6-beta-OH-gliclazide-glucuronide [periplasm] + proton [periplasm] → 6-beta-OH-gliclazide-glucuronide [cytosol] + proton [cytosol] | several | - | - | -
beta-glucuronidase reaction product export 6-beta-OH-gliclazide, periplasmatic | 6-beta-OH-gliclazide [cytosol] → 6-beta-OH-gliclazide [periplasm] | several | - | - | -
6-beta-OH-gliclazide diffusion extracellular to periplasm | 6-beta-OH-gliclazide [extracellular space] ⇌ 6-beta-OH-gliclazide [periplasm] | several | - | - | -
6-hydroxy-fluvastatin-glucuronide diffusion extracellular to periplasm | 6-hydroxy-fluvastatin-glucuronide [extracellular space] ⇌ 6-hydroxy-fluvastatin-glucuronide [periplasm] | several | - | - | -
Glucuronate transport in via proton symport 6-hydroxy-fluvastatin-glucuronide, periplasmatic | 6-hydroxy-fluvastatin-glucuronide [periplasm] + proton [periplasm] → 6-hydroxy-fluvastatin-glucuronide [cytosol] + proton [cytosol] | several | - | - | -
beta-glucuronidase reaction product export 6-hydroxy-fluvastatin, periplasmatic | 6-hydroxy-fluvastatin [cytosol] → 6-hydroxy-fluvastatin [periplasm] | several | - | - | -
6-hydroxy-fluvastatin diffusion extracellular to periplasm | 6-hydroxy-fluvastatin [extracellular space] ⇌ 6-hydroxy-fluvastatin [periplasm] | several | - | - | -
7-Aminoclonazepam diffusion extracellular to periplasm | 7-Aminoclonazepam [extracellular space] ⇌ 7-Aminoclonazepam [periplasm] | several | - | - | -
7-beta-OH-gliclazide-glucuronide diffusion extracellular to periplasm | 7-beta-OH-gliclazide-glucuronide [extracellular space] ⇌ 7-beta-OH-gliclazide-glucuronide [periplasm] | several | - | - | -
Glucuronate transport in via proton symport (in),7-beta-OH-gliclazide-glucuronide, periplasmatic | 7-beta-OH-gliclazide-glucuronide [periplasm] + proton [periplasm] → 7-beta-OH-gliclazide-glucuronide [cytosol] + proton [cytosol] | several | - | - | -
beta-glucuronidase reaction product export,7-beta-OH-gliclazide, periplasmatic | 7-beta-OH-gliclazide [cytosol] → 7-beta-OH-gliclazide [periplasm] | several | - | - | -
7-beta-OH-gliclazide diffusion extracellular to periplasm | 7-beta-OH-gliclazide [extracellular space] ⇌ 7-beta-OH-gliclazide [periplasm] | several | - | - | -
7-Dehydrochenodeoxycholate diffusion extracellular to periplasm | 7-Dehydrochenodeoxycholate [extracellular space] ⇌ 7-Dehydrochenodeoxycholate [periplasm] | several | - | - | -
3alpha,12alpha-Dihydroxy-7-oxo-5beta-cholanate diffusion extracellular to periplasm | 3alpha,12alpha-Dihydroxy-7-oxo-5beta-cholanate [extracellular space] ⇌ 3alpha,12alpha-Dihydroxy-7-oxo-5beta-cholanate [periplasm] | several | - | - | -
Bile acid transport, 7-Dehydrocholate, periplasmatic | 3alpha,12alpha-Dihydroxy-7-oxo-5beta-cholanate [periplasm] + proton [periplasm] ⇌ 3alpha,12alpha-Dihydroxy-7-oxo-5beta-cholanate [cytosol] + proton [cytosol] | several | - | - | -
7-hydroxy-Efavirenz Glucuronide diffusion extracellular to periplasm | 7-hydroxy-Efavirenz Glucuronide [extracellular space] ⇌ 7-hydroxy-Efavirenz Glucuronide [periplasm] | several | - | - | -
Glucuronate transport in via proton symport 7-hydroxy-Efavirenz Glucuronide, periplasmatic | 7-hydroxy-Efavirenz Glucuronide [periplasm] + proton [periplasm] → 7-hydroxy-Efavirenz Glucuronide [cytosol] + proton [cytosol] | several | - | - | -
beta-glucuronidase reaction product export 7-hydroxy-Efavirenz, periplasmatic | 7-hydroxy-Efavirenz [cytosol] → 7-hydroxy-Efavirenz [periplasm] | several | - | - | -
7-hydroxy-Efavirenz diffusion extracellular to periplasm | 7-hydroxy-Efavirenz [extracellular space] ⇌ 7-hydroxy-Efavirenz [periplasm] | several | - | - | -
8,14-Dihydroxyefavirenz Glucuronide diffusion extracellular to periplasm | 8,14-Dihydroxyefavirenz Glucuronide [extracellular space] ⇌ 8,14-Dihydroxyefavirenz Glucuronide [periplasm] | several | - | - | -
Glucuronate transport in via proton symport 8 14-Dihydroxyefavirenz Glucuronide, periplasmatic | 8,14-Dihydroxyefavirenz Glucuronide [periplasm] + proton [periplasm] → 8,14-Dihydroxyefavirenz Glucuronide [cytosol] + proton [cytosol] | several | - | - | -
beta-glucuronidase reaction product export 8 14-Dihydroxyefavirenz, periplasmatic | 8,14-Dihydroxyefavirenz [cytosol] → 8,14-Dihydroxyefavirenz [periplasm] | several | - | - | -
8,14-Dihydroxyefavirenz diffusion extracellular to periplasm | 8,14-Dihydroxyefavirenz [extracellular space] ⇌ 8,14-Dihydroxyefavirenz [periplasm] | several | - | - | -
8-hydroxy-Efavirenz Glucuronide diffusion extracellular to periplasm | 8-hydroxy-Efavirenz Glucuronide [extracellular space] ⇌ 8-hydroxy-Efavirenz Glucuronide [periplasm] | several | - | - | -
Glucuronate transport in via proton symport 8-hydroxy-Efavirenz Glucuronide, periplasmatic | 8-hydroxy-Efavirenz Glucuronide [periplasm] + proton [periplasm] → 8-hydroxy-Efavirenz Glucuronide [cytosol] + proton [cytosol] | several | - | - | -
beta-glucuronidase reaction product export 8-hydroxy-Efavirenz, periplasmatic | 8-hydroxy-Efavirenz [cytosol] → 8-hydroxy-Efavirenz [periplasm] | several | - | - | -
8-hydroxy-Efavirenz diffusion extracellular to periplasm | 8-hydroxy-Efavirenz [extracellular space] ⇌ 8-hydroxy-Efavirenz [periplasm] | several | - | - | -
N-Acetyl-5-Aminosalicylic Acid permease, periplasmatic | N-Acetyl-5-Aminosalicylic Acid [cytosol] ⇌ N-Acetyl-5-Aminosalicylic Acid [periplasm] | several | - | - | -
N-Acetyl-5-Aminosalicylic Acid diffusion extracellular to periplasm | N-Acetyl-5-Aminosalicylic Acid [extracellular space] ⇌ N-Acetyl-5-Aminosalicylic Acid [periplasm] | several | - | - | -
acetoacetate diffusion extracellular to periplasm | Acetoacetate [extracellular space] ⇌ Acetoacetate [periplasm] | several | - | - | -
Acetoacetate Transport via Proton Symport, periplasmatic | Acetoacetate [periplasm] + proton [periplasm] ⇌ Acetoacetate [cytosol] + proton [cytosol] | several | - | - | -
acetaldehyde diffusion extracellular to periplasm | Acetaldehyde [extracellular space] ⇌ Acetaldehyde [periplasm] | several | - | - | -
Acetaldehyde Reversible Transport, periplasmatic | Acetaldehyde [periplasm] ⇌ Acetaldehyde [cytosol] | several | - | - | -
N-acetyl-D-glucosamine diffusion extracellular to periplasm | N-acetyl-D-glucosamine [extracellular space] ⇌ N-acetyl-D-glucosamine [periplasm] | several | - | - | -
N-Acetyl-D-glucosamine transport via PEP:Pyr PTS, periplasmatic | N-acetyl-D-glucosamine [periplasm] + Phosphoenolpyruvate [cytosol] → N-acetyl-D-glucosamine 6-phosphate(2-) [cytosol] + Pyruvate [cytosol] | several | - | - | -
N-Acetylisoniazid permease, periplasmatic | N-Acetylisoniazid [cytosol] ⇌ N-Acetylisoniazid [periplasm] | several | - | - | -
N-Acetylisoniazid diffusion extracellular to periplasm | N-Acetylisoniazid [extracellular space] ⇌ N-Acetylisoniazid [periplasm] | several | - | - | -
Acetaminophen glucuronide diffusion extracellular to periplasm | Acetaminophen glucuronide [extracellular space] ⇌ Acetaminophen glucuronide [periplasm] | several | - | - | -
Glucuronate transport in via proton symport Acetaminophen glucuronide, periplasmatic | Acetaminophen glucuronide [periplasm] + proton [periplasm] → Acetaminophen glucuronide [cytosol] + proton [cytosol] | several | - | - | -
Acetaminophen Glucuronide diffusion extracellular to periplasm | Acetaminophen Glucuronide [extracellular space] ⇌ Acetaminophen Glucuronide [periplasm] | several | - | - | -
Glucuronate transport in via proton symport Acetaminophen Glucuronide, periplasmatic | Acetaminophen Glucuronide [periplasm] + proton [periplasm] → Acetaminophen Glucuronide [cytosol] + proton [cytosol] | several | - | - | -
beta-glucuronidase reaction product export Acetaminophen, periplasmatic | acetaminophen/ paracetamol [cytosol] → acetaminophen/ paracetamol [periplasm] | several | - | - | -
acetaminophen/ paracetamol diffusion extracellular to periplasm | acetaminophen/ paracetamol [extracellular space] ⇌ acetaminophen/ paracetamol [periplasm] | several | - | - | -
Acetyl 4-Aminobenzoylglycine Glucuronide diffusion extracellular to periplasm | Acetyl 4-Aminobenzoylglycine Glucuronide [extracellular space] ⇌ Acetyl 4-Aminobenzoylglycine Glucuronide [periplasm] | several | - | - | -
Glucuronate transport in via proton symport Acetyl 4-Aminobenzoylglycine Glucuronide, periplasmatic | Acetyl 4-Aminobenzoylglycine Glucuronide [periplasm] + proton [periplasm] → Acetyl 4-Aminobenzoylglycine Glucuronide [cytosol] + proton [cytosol] | several | - | - | -
beta-glucuronidase reaction product export Acetyl 4-Aminobenzoylglycine, periplasmatic | Acetyl 4-Aminobenzoylglycine [cytosol] → Acetyl 4-Aminobenzoylglycine [periplasm] | several | - | - | -
Acetyl 4-Aminobenzoylglycine diffusion extracellular to periplasm | Acetyl 4-Aminobenzoylglycine [extracellular space] ⇌ Acetyl 4-Aminobenzoylglycine [periplasm] | several | - | - | -
acetate diffusion extracellular to periplasm | Acetate [extracellular space] ⇌ Acetate [periplasm] | several | - | - | -
acetate transporter, periplasmatic | Acetate [periplasm] ⇌ Acetate [cytosol] | several | - | - | -
Adenosine diffusion extracellular to periplasm | Adenosine [extracellular space] ⇌ Adenosine [periplasm] | several | - | - | -
Adenosine Transport Cnt3, periplasmatic | Adenosine [periplasm] + proton [periplasm] ⇌ Adenosine [cytosol] + proton [cytosol] | several | - | - | -
Adenosylcobalamin diffusion extracellular to periplasm | Adenosylcobalamin [extracellular space] ⇌ Adenosylcobalamin [periplasm] | several | - | - | -
Adenosylcobalamin transport via ABC system, periplasmatic | Adenosylcobalamin [periplasm] + ATP [cytosol] + Water [cytosol] → Adenosylcobalamin [cytosol] + ADP [cytosol] + proton [cytosol] + hydrogenphosphate [cytosol] | several | - | - | -
Release of B12 by SIMPle Diffusion, periplasmatic | Adenosylcobalamin [cytosol] → Adenosylcobalamin [periplasm] | several | - | - | -
2-Oxoglutarate diffusion extracellular to periplasm | 2-Oxoglutarate [extracellular space] ⇌ 2-Oxoglutarate [periplasm] | several | - | - | -
2-oxoglutarate reversible transport via symport, periplasmatic | 2-Oxoglutarate [periplasm] + proton [periplasm] ⇌ 2-Oxoglutarate [cytosol] + proton [cytosol] | several | - | - | -
L-alanyl-L-aspartate diffusion extracellular to periplasm | L-alanyl-L-aspartate [extracellular space] ⇌ L-alanyl-L-aspartate [periplasm] | several | - | - | -
L-alanyl-L-aspartate transport via ABC system, periplasmatic | L-alanyl-L-aspartate [periplasm] + ATP [cytosol] + Water [cytosol] → ADP [cytosol] + L-alanyl-L-aspartate [cytosol] + proton [cytosol] + hydrogenphosphate [cytosol] | several | - | - | -
L-alanyl-L-glutamine diffusion extracellular to periplasm | L-alanyl-L-glutamine [extracellular space] ⇌ L-alanyl-L-glutamine [periplasm] | several | - | - | -
L-alanyl-L-glutamine transport via ABC system, periplasmatic | L-alanyl-L-glutamine [periplasm] + ATP [cytosol] + Water [cytosol] → ADP [cytosol] + L-alanyl-L-glutamine [cytosol] + proton [cytosol] + hydrogenphosphate [cytosol] | several | - | - | -
L-alanyl-L-glutamate diffusion extracellular to periplasm | L-alanyl-L-glutamate [extracellular space] ⇌ L-alanyl-L-glutamate [periplasm] | several | - | - | -